Vitamin B2 metabolism in Lactobacillus paracasei subsp paracasei 8700 2
Subsystem of AGORA2 Lactobacillus paracasei subsp paracasei 8700 2, a genome-scale metabolic model of Lactobacillus paracasei subsp paracasei 8700 2, version 2.01. It holds 5 reactions and 5 genes.
Reactions are grouped by the subsystem they have in other AGORA2 strains.

1. Ferroxidase, EC 1.16.3.1
   4 Fe2+ + 4 H+ + O2 -> 4 Fe3+ + 2 H2O  (cytoplasm)
   Genes: 537973.8.peg.1210

2. GTP diphosphokinase, EC 2.7.6.5
   ATP + GTP -> AMP + Guanosine 3-diphosphate 5-triphosphate + H+  (cytoplasm)
   Genes: 537973.8.peg.1009 or 537973.8.peg.595

3. Riboflavin Kinase, EC 2.7.1.26
   ATP + Riboflavin -> ADP + FMN + H+  (cytoplasm)
   Genes: 537973.8.979_17_19.peg

4. FMN Adenylyltransferase, EC 2.7.7.2
   ATP + FMN + H+ -> FAD + Diphosphate  (cytoplasm)
   Genes: 537973.8.979_17_19.peg

5. FMN reductase, EC 1.5.1.29
   FMN + H+ + NADPH -> Reduced FMN + NADP+  (cytoplasm)
   Genes: 537973.8.peg.1748

Genes: 537973.8.peg.1210, 537973.8.979_17_19.peg, 537973.8.peg.1748, 537973.8.peg.1009, 537973.8.peg.595